fatty acid beta-oxidation II (peroxisome) in Streptococcus salivarius
Subsystem of 1316413.3 (emmamglass/PATHGENN), a genome-scale metabolic model of Streptococcus salivarius. It holds 3 reactions and 1 gene.
The model file names no subsystems; reactions are grouped by the subsystem or pathway that their identifiers have in BiGG, VMH, KEGG or MetaCyc, so a group may be only a fragment of its pathway.
The model names genes by KEGG entries, such as ppj:RK21_01261. These are probably homologs, not this organism's own genes.

1. Acyl-Coa Oxidase, EC 1.3.3.6
   Myristoyl-CoA + O2 → (2E)-Tetradecenoyl-CoA + H2O2  (cytosol)
   Genes: ppj:RK21_01261

2. Acyl-Coa Oxidase, EC 1.3.3.6
   Palmitoyl-CoA + O2 → (2E)-Hexadecenoyl-CoA + H2O2  (cytosol)
   Genes: ppj:RK21_01261

3. Acyl-Coa Oxidase, EC 1.3.3.6
   Hexanoyl-CoA + O2 → (2E)-Hexenoyl-CoA + H2O2  (cytosol)
   Genes: ppj:RK21_01261